One subsystem of filtered-Reactions.tbl (DriesClose/Validation-PaRMMoSaHN), a genome-scale metabolic model of an organism or community that the file does not name: 15 reactions and 4 genes.

- H2O + CELB -> 2 beta-D-Glucose in the cytosol. cellobiose glucohydrolase (EC 3.2.1.21), encoded by OCPOBL_15710 or OCPOBL_19785 or OCPOBL_20655 or OCPOBL_24175.
- H2O + CELB -> 2 D-Glucose in the cytosol. cellobiose glucohydrolase (EC 3.2.1.21), encoded by OCPOBL_15710 or OCPOBL_19785 or OCPOBL_20655 or OCPOBL_24175.
- H2O + alpha-Methyl-D-glucoside <-> D-Glucose + Methanol in the cytosol. beta-glucosidase (methyl-alpha-D-glucoside) (EC 3.2.1.21), encoded by OCPOBL_15710 or OCPOBL_19785 or OCPOBL_20655 or OCPOBL_24175.
- H2O + beta-Methylglucoside <-> D-Glucose + Methanol in the cytosol. beta-glucosidase (EC 3.2.1.21), encoded by OCPOBL_15710 or OCPOBL_19785 or OCPOBL_20655 or OCPOBL_24175.
- H2O + beta-D-Glucosyl-2-coumarinate -> D-Glucose + 2-Coumarinate in the cytosol. beta-D-Glucosyl-2-coumarinate glucohydrolase (EC 3.2.1.21), encoded by OCPOBL_15710 or OCPOBL_19785 or OCPOBL_20655 or OCPOBL_24175.
- H2O + D-Glucoside -> D-Glucose + ROH in the cytosol. D-Glucoside glucohydrolase (EC 3.2.1.21), encoded by OCPOBL_15710 or OCPOBL_19785 or OCPOBL_20655 or OCPOBL_24175.
- H2O + Cyanoglycoside -> D-Glucose + Cyanohydrin in the cytosol. Cyanoglycoside glucohydrolase (EC 3.2.1.21), encoded by OCPOBL_15710 or OCPOBL_19785 or OCPOBL_20655 or OCPOBL_24175.
- H2O + beta-Cellobiose -> 2 beta-D-Glucose in the cytosol. cellobiose glucohydrolase (EC 3.2.1.21), encoded by OCPOBL_15710 or OCPOBL_19785 or OCPOBL_20655 or OCPOBL_24175.
- H2O + alpha-Cellobiose -> 2 ALPHA-D-GLUCOSE in the cytosol. cellobiose glucohydrolase (EC 3.2.1.21), encoded by OCPOBL_15710 or OCPOBL_19785 or OCPOBL_20655 or OCPOBL_24175.
- H2O + Cyanoglycoside -> beta-D-Glucose + Cyanohydrin in the cytosol. Cyanoglycoside glucohydrolase (EC 3.2.1.21), encoded by OCPOBL_15710 or OCPOBL_19785 or OCPOBL_20655 or OCPOBL_24175.
- H2O + Cyanoglycoside -> Cyanohydrin + ALPHA-D-GLUCOSE in the cytosol. Cyanoglycoside glucohydrolase (EC 3.2.1.21), encoded by OCPOBL_15710 or OCPOBL_19785 or OCPOBL_20655 or OCPOBL_24175.
- H2O + beta-D-Glucosyl-2-coumarinate -> beta-D-Glucose + 2-Coumarinate in the cytosol. beta-D-Glucosyl-2-coumarinate glucohydrolase (EC 3.2.1.21), encoded by OCPOBL_15710 or OCPOBL_19785 or OCPOBL_20655 or OCPOBL_24175.
- H2O + beta-D-Glucosyl-2-coumarinate -> 2-Coumarinate + ALPHA-D-GLUCOSE in the cytosol. beta-D-Glucosyl-2-coumarinate glucohydrolase (EC 3.2.1.21), encoded by OCPOBL_15710 or OCPOBL_19785 or OCPOBL_20655 or OCPOBL_24175.
- H2O + Cellulose -> beta-D-Glucose in the cytosol. 1,4-beta-D-Glucan glucohydrolase (EC 3.2.1.21), encoded by OCPOBL_15710 or OCPOBL_19785 or OCPOBL_20655 or OCPOBL_24175.
- 499 H2O + Cellulose-e0 -> 500 D-Glucose in the extracellular space. Extracellular cellulose degradation (EC 3.2.1.21), encoded by OCPOBL_15710 or OCPOBL_19785 or OCPOBL_20655 or OCPOBL_24175.

Subsystem: linamarin degradation